Oxidative Phosphorylation in Escherichia coli (genome 562.29101)
Subsystem of BiGGr 562_29101, a genome-scale metabolic model of Escherichia coli (genome 562.29101). It holds 49 reactions and 94 genes.
The model file names no subsystems; reactions are grouped by the subsystem or pathway that their identifiers have in BiGG, VMH, KEGG or MetaCyc, so a group may be only a fragment of its pathway.

- sn-glycerol 3-phosphate(2-) + ubiquinone-8 → glycerone phosphate(2-) + ubiquinol-8 in the cytosol. glycerol-3-phosphate dehydrogenase (ubiquinone-8), encoded by (HEONIOLP_01455 and HEONIOLP_01454 and HEONIOLP_01453) or HEONIOLP_02613.
- gamma-butyrobetainyl-CoA(3-) + (R)-carnitine ⇌ (R)-carnitinyl-CoA(3-) + 4-(trimethylammonio)butanoate in the cytosol. gamma-butyrobetainyl-CoA: carnitine CoA transferase (EC 2.8.3.21), encoded by HEONIOLP_03867.
- (R)-carnitine + (E)-4-(trimethylammonio)but-2-enoyl-CoA(3-) ⇌ (R)-carnitinyl-CoA(3-) + (E)-4-(trimethylammonio)but-2-enoate in the cytosol. crotonobetainyl-CoA: carnitine CoA transferase (EC 2.8.3.21), encoded by HEONIOLP_03867.
- (R)-carnitinyl-CoA(3-) ⇌ (E)-4-(trimethylammonio)but-2-enoyl-CoA(3-) + water in the cytosol. Carnityl-CoA dehydratse (EC 4.2.1.149), encoded by HEONIOLP_03865.
- (R)-carnitinyl-CoA(3-) ⇌ (S)-carnitinyl-CoA(3-) in the cytosol. carnitine-CoA racemase (EC 5.1.1), encoded by HEONIOLP_03865.
- ATP(4-) + coenzyme A(4-) + (E)-4-(trimethylammonio)but-2-enoate → ADP(3-) + (E)-4-(trimethylammonio)but-2-enoyl-CoA(3-) + hydrogenphosphate in the cytosol. Crotonobetaine-CoA Ligase, encoded by HEONIOLP_03866.
- ADP(3-) [cytosol] + 4 hydron [periplasm] + hydrogenphosphate [cytosol] ⇌ ATP(4-) [cytosol] + water [cytosol] + 3 hydron [cytosol]. ATP synthase (four protons for one ATP) (periplasm) (EC 3.6.3.14), encoded by (HEONIOLP_03041 and HEONIOLP_03033 and HEONIOLP_03035 and HEONIOLP_03037 and HEONIOLP_03036 and HEONIOLP_03034 and HEONIOLP_03040 and HEONIOLP_03038 and HEONIOLP_03039) or (HEONIOLP_03033 and HEONIOLP_03035 and HEONIOLP_03037 and HEONIOLP_03036 and HEONIOLP_03034 and HEONIOLP_03040 and HEONIOLP_03038 and HEONIOLP_03039).
- ATP(4-) + diphosphate(3-) → ADP(3-) + triphosphate(4-) in the cytosol. polyphosphate kinase, encoded by HEONIOLP_01691.
- ATP(4-) + hydrogenphosphate → ADP(3-) + diphosphate(3-) in the cytosol. polyphosphate kinase, encoded by HEONIOLP_01691.
- ATP(4-) + coenzyme A(4-) + (S)-carnitine → ADP(3-) + (S)-carnitinyl-CoA(3-) + hydrogenphosphate in the cytosol. D-Carnitine-CoA Ligase, encoded by HEONIOLP_03866.
- ATP(4-) + coenzyme A(4-) + (R)-carnitine → ADP(3-) + (R)-carnitinyl-CoA(3-) + hydrogenphosphate in the cytosol. Carnitine-CoA Ligase, encoded by HEONIOLP_03868.
- 2-demethylmenaquinone-8 + hydron + NADH(2-) → 2-demethylmenaquinol-8 + NAD(1-) in the cytosol. NADH dehydrogenase (demethylmenaquinone-8 & 0 protons), encoded by HEONIOLP_00734 or HEONIOLP_01017 or HEONIOLP_03875 or HEONIOLP_03017.
- 2-demethylmenaquinol-8 + hydron + trimethylamine N-oxide → 2-demethylmenaquinone-8 + water + trimethylammonium in the cytosol. Trimethylamine N-oxide reductase (demethylmenaquinol 8), encoded by HEONIOLP_04768 and HEONIOLP_04769 and HEONIOLP_04767.
- 2-demethylmenaquinone-8 + sn-glycerol 3-phosphate(2-) → 2-demethylmenaquinol-8 + glycerone phosphate(2-) in the cytosol. glycerol-3-phosphate dehydrogenase (demethylmenaquinone-8) (EC 1.1.99.5), encoded by HEONIOLP_01455 and HEONIOLP_01454 and HEONIOLP_01453.
- 2-demethylmenaquinol-8 + dimethyl sulfoxide → 2-demethylmenaquinone-8 + dimethyl sulfide + water in the cytosol. Dimethyl sulfoxide reductase (Demethylmenaquinol 8), encoded by HEONIOLP_04768 and HEONIOLP_04769 and HEONIOLP_04767.
- 2-demethylmenaquinone-8 + hydron + NADPH(4-) → 2-demethylmenaquinol-8 + NADP(3-) in the cytosol. NADPH Quinone Reductase (2-Demethylmenaquinone-8), encoded by HEONIOLP_02244.
- 2-demethylmenaquinol-8 [cytosol] + hydron [periplasm] + trimethylamine N-oxide [periplasm] → 2-demethylmenaquinone-8 [cytosol] + water [periplasm] + trimethylammonium [periplasm]. Trimethylamine N-oxide reductase (demethylmenaquinol 8) (periplasm), encoded by (HEONIOLP_01024 and HEONIOLP_01026) or (HEONIOLP_05016 and HEONIOLP_05015).
- 2-demethylmenaquinone-8 [cytosol] + dihydrogen [cytosol] + 2 hydron [cytosol] → 2-demethylmenaquinol-8 [cytosol] + 2 hydron [periplasm]. Hydrogenase (Demethylmenaquinone-8: 2 protons) (periplasm) (EC 1.18.99.1), encoded by (HEONIOLP_01047 and HEONIOLP_01046 and HEONIOLP_01048) or (HEONIOLP_02214 and HEONIOLP_02217 and HEONIOLP_02216 and HEONIOLP_02215).
- 2-demethylmenaquinol-8 [cytosol] + dimethyl sulfoxide [periplasm] → 2-demethylmenaquinone-8 [cytosol] + dimethyl sulfide [periplasm] + water [periplasm]. Dimethyl sulfoxide reductase (Demethylmenaquinol 8) (periplasm), encoded by HEONIOLP_05016 and HEONIOLP_05015.
- 2-demethylmenaquinone-8 [cytosol] + 4 hydron [cytosol] + NADH(2-) [cytosol] → 2-demethylmenaquinol-8 [cytosol] + 3 hydron [periplasm] + NAD(1-) [cytosol]. NADH dehydrogenase (demethylmenaquinone-8 & 3 protons) (periplasm) (EC 1.6.5.3), encoded by HEONIOLP_01489 and HEONIOLP_01487 and HEONIOLP_01494 and HEONIOLP_01492 and HEONIOLP_01488 and HEONIOLP_01498 and HEONIOLP_01486 and HEONIOLP_01497 and HEONIOLP_01493 and HEONIOLP_01491 and HEONIOLP_01496 and HEONIOLP_01490 and HEONIOLP_01495.
- 2 hydron [periplasm] + NADH(2-) [cytosol] + NADP(3-) [cytosol] → 2 hydron [cytosol] + NAD(1-) [cytosol] + NADPH(4-) [cytosol]. NAD(P) transhydrogenase (periplasm) (EC 1.6.1.1), encoded by HEONIOLP_00033 and HEONIOLP_00032.
- hydron + menaquinone-8 + NADH(2-) → menaquinol-8 + NAD(1-) in the cytosol. NADH dehydrogenase (menaquinone-8 & 0 protons), encoded by HEONIOLP_00734 or HEONIOLP_03017 or HEONIOLP_03875 or HEONIOLP_01017.
- dimethyl sulfoxide + menaquinol-8 → dimethyl sulfide + water + menaquinone-8 in the cytosol. Dimethyl sulfoxide reductase (Menaquinol 8), encoded by (HEONIOLP_00046 and HEONIOLP_00045 and HEONIOLP_00047 and HEONIOLP_00051) or (HEONIOLP_04768 and HEONIOLP_04769 and HEONIOLP_04767).
- sn-glycerol 3-phosphate(2-) + menaquinone-8 → glycerone phosphate(2-) + menaquinol-8 in the cytosol. glycerol-3-phosphate dehydrogenase (menaquinone-8), encoded by HEONIOLP_01455 and HEONIOLP_01454 and HEONIOLP_01453.
- hydron + menaquinol-8 + trimethylamine N-oxide → water + menaquinone-8 + trimethylammonium in the cytosol. Trimethylamine N-oxide reductase (menaquinol 8), encoded by (HEONIOLP_04768 and HEONIOLP_04769 and HEONIOLP_04767) or (HEONIOLP_00046 and HEONIOLP_00045 and HEONIOLP_00047 and HEONIOLP_00051).
- dihydrogen [cytosol] + 2 hydron [cytosol] + menaquinone-8 [cytosol] → 2 hydron [periplasm] + menaquinol-8 [cytosol]. Hydrogenase (menaquinone8: 2 protons) (periplasm), encoded by (HEONIOLP_01047 and HEONIOLP_01046 and HEONIOLP_01048) or (HEONIOLP_02214 and HEONIOLP_02217 and HEONIOLP_02216 and HEONIOLP_02215).
- hydron [periplasm] + menaquinol-8 [cytosol] + trimethylamine N-oxide [periplasm] → water [periplasm] + menaquinone-8 [cytosol] + trimethylammonium [periplasm]. Trimethylamine N-oxide reductase (menaquinol 8) (periplasm), encoded by (HEONIOLP_01024 and HEONIOLP_01026) or (HEONIOLP_05016 and HEONIOLP_05015).
- (S)-lactate + menaquinone-8 → menaquinol-8 + pyruvate in the cytosol. L-Lactate dehydrogenase (menaquinone) (EC 1.1.2.3), encoded by (HEONIOLP_04110 and HEONIOLP_04112 and HEONIOLP_04111) or HEONIOLP_02828.
- dimethyl sulfoxide [periplasm] + menaquinol-8 [cytosol] → dimethyl sulfide [periplasm] + water [periplasm] + menaquinone-8 [cytosol]. Dimethyl sulfoxide reductase (Menaquinol 8) (periplasm), encoded by HEONIOLP_05016 and HEONIOLP_05015.
- hydron + menaquinone-8 + NADPH(4-) → menaquinol-8 + NADP(3-) in the cytosol. NADPH Quinone Reductase (Menaquinone-8), encoded by HEONIOLP_02244.
- 2 hydron [cytosol] + menaquinol-8 [cytosol] + 0.5 dioxygen [cytosol] → water [cytosol] + 2 hydron [periplasm] + menaquinone-8 [cytosol]. cytochrome oxidase bd (menaquinol-8: 2 protons) (periplasm), encoded by HEONIOLP_01042 and HEONIOLP_01041.
- 4 hydron [cytosol] + menaquinone-8 [cytosol] + NADH(2-) [cytosol] → 3 hydron [periplasm] + menaquinol-8 [cytosol] + NAD(1-) [cytosol]. NADH dehydrogenase (menaquinone-8 & 3 protons) (periplasm) (EC 1.6.5.3), encoded by HEONIOLP_01489 and HEONIOLP_01487 and HEONIOLP_01494 and HEONIOLP_01492 and HEONIOLP_01488 and HEONIOLP_01498 and HEONIOLP_01486 and HEONIOLP_01497 and HEONIOLP_01493 and HEONIOLP_01491 and HEONIOLP_01496 and HEONIOLP_01490 and HEONIOLP_01495.
- menaquinol-8 + 2 dioxygen → 2 hydron + menaquinone-8 + 2 superoxide in the cytosol. quinol monooxygenase (menaquinol 8), encoded by HEONIOLP_02245.
- 5 hydron + 3 NADH(2-) + nitrite → 2 water + 3 NAD(1-) + ammonium in the cytosol. nitrite Reductase (NADH) (EC 1.7.1.15, 1.7.1.4), encoded by HEONIOLP_02554 and HEONIOLP_02553.
- NAD(1-) + NADPH(4-) → NADH(2-) + NADP(3-) in the cytosol. NAD transhydrogenase (EC 1.6.1.1, 1.6.1.2, 1.6.1.3), encoded by HEONIOLP_03310.
- hydron + NADH(2-) + ubiquinone-8 → NAD(1-) + ubiquinol-8 in the cytosol. NADH dehydrogenase (ubiquinone-8 ), encoded by HEONIOLP_00734 or HEONIOLP_03875 or HEONIOLP_03017 or HEONIOLP_01017.
- 4 hydron [cytosol] + NADH(2-) [cytosol] + ubiquinone-8 [cytosol] → 3 hydron [periplasm] + NAD(1-) [cytosol] + ubiquinol-8 [cytosol]. NADH dehydrogenase (ubiquinone-8 & 3 protons) (periplasm) (EC 1.6.5.3), encoded by HEONIOLP_02054.
- 2 hydron [cytosol] + 0.5 dioxygen [cytosol] + ubiquinol-8 [cytosol] → water [cytosol] + 2 hydron [periplasm] + ubiquinone-8 [cytosol]. cytochrome oxidase bd (ubiquinol-8: 2 protons) (periplasm), encoded by (HEONIOLP_01042 and HEONIOLP_01041) or (HEONIOLP_04555 and HEONIOLP_04554 and HEONIOLP_04556).
- hydron + NADPH(4-) + ubiquinone-8 → NADP(3-) + ubiquinol-8 in the cytosol. NADPH Quinone Reductase (Ubiquinone-8), encoded by HEONIOLP_02244.
- dihydrogen [cytosol] + 2 hydron [cytosol] + ubiquinone-8 [cytosol] → 2 hydron [periplasm] + ubiquinol-8 [cytosol]. hydrogenase (ubiquinone-8: 2 protons) (periplasm), encoded by (HEONIOLP_01047 and HEONIOLP_01046 and HEONIOLP_01048) or (HEONIOLP_02214 and HEONIOLP_02217 and HEONIOLP_02216 and HEONIOLP_02215) or (HEONIOLP_01901 and HEONIOLP_01902 and HEONIOLP_01903 and HEONIOLP_01899 and HEONIOLP_01900 and HEONIOLP_01898).
- 4 hydron [cytosol] + 0.5 dioxygen [cytosol] + ubiquinol-8 [cytosol] → water [cytosol] + 4 hydron [periplasm] + ubiquinone-8 [cytosol]. cytochrome oxidase bo3 (ubiquinol-8: 4 protons) (periplasm), encoded by HEONIOLP_04242 and HEONIOLP_04241 and HEONIOLP_04239 and HEONIOLP_04240.
- formate [periplasm] + 2 hydron [cytosol] + ubiquinone-8 [cytosol] → carbon dioxide [periplasm] + hydron [periplasm] + ubiquinol-8 [cytosol]. formate dehydrogenase (quinone-8) (periplasm), encoded by (HEONIOLP_03193 and HEONIOLP_03195 and HEONIOLP_03192) or (HEONIOLP_00212 and HEONIOLP_00209 and HEONIOLP_00210).
- formate [periplasm] + 2 hydron [cytosol] + menaquinone-8 [cytosol] → carbon dioxide [periplasm] + hydron [periplasm] + menaquinol-8 [cytosol]. Formate Dehydrogenase (menaquinone-8) (periplasm), encoded by (HEONIOLP_00212 and HEONIOLP_00209 and HEONIOLP_00210) or (HEONIOLP_03193 and HEONIOLP_03195 and HEONIOLP_03192).
- water + pyruvate + ubiquinone-8 → acetate + carbon dioxide + ubiquinol-8 in the cytosol. pyruvate oxidase, encoded by HEONIOLP_04744.
- D-glucopyranose [periplasm] + water [periplasm] + ubiquinone-8 [cytosol] → D-gluconate [periplasm] + hydron [periplasm] + ubiquinol-8 [cytosol]. Glucose dehydrogenase (ubiquinone-8 as acceptor) (periplasm), encoded by HEONIOLP_03952 or HEONIOLP_04704.
- (S)-lactate + ubiquinone-8 → pyruvate + ubiquinol-8 in the cytosol. L-Lactate dehydrogenase (ubiquinone) (EC 1.1.2.3), encoded by (HEONIOLP_04112 and HEONIOLP_04110 and HEONIOLP_04111) or HEONIOLP_02828.
- (R)-lactate + ubiquinone-8 → pyruvate + ubiquinol-8 in the cytosol. D-lactate dehydrogenase, encoded by HEONIOLP_01349.
- 2 dioxygen + ubiquinol-8 → 2 hydron + 2 superoxide + ubiquinone-8 in the cytosol. quinol monooxygenase (Ubiquinol-8), encoded by HEONIOLP_02245.
- ubiquinone-8 + succinate(2-) → fumarate(2-) + ubiquinol-8 in the cytosol. succinate dehydrogenase (irreversible), encoded by HEONIOLP_04533 and HEONIOLP_04534 and HEONIOLP_04535 and HEONIOLP_04536.

Genes: HEONIOLP_01455, HEONIOLP_01454, HEONIOLP_01453, HEONIOLP_02613, HEONIOLP_04744, HEONIOLP_00734, HEONIOLP_01017, HEONIOLP_03875, HEONIOLP_03017, HEONIOLP_00046, HEONIOLP_00045, HEONIOLP_00047, HEONIOLP_00051, HEONIOLP_04768, HEONIOLP_04769, HEONIOLP_04767, HEONIOLP_03867, HEONIOLP_03865, HEONIOLP_03310, HEONIOLP_02554, HEONIOLP_02553, HEONIOLP_00033, HEONIOLP_00032, HEONIOLP_01024, HEONIOLP_01026, HEONIOLP_05016, HEONIOLP_05015, HEONIOLP_03041, HEONIOLP_03033, HEONIOLP_03035, HEONIOLP_03037, HEONIOLP_03036, HEONIOLP_03034, HEONIOLP_03040, HEONIOLP_03038, HEONIOLP_03039, HEONIOLP_03952, HEONIOLP_04704, HEONIOLP_01047, HEONIOLP_01046, HEONIOLP_01048, HEONIOLP_02214, HEONIOLP_02217, HEONIOLP_02216, HEONIOLP_02215, HEONIOLP_01042, HEONIOLP_01041, HEONIOLP_04555, HEONIOLP_04554, HEONIOLP_04556, HEONIOLP_04110, HEONIOLP_04112, HEONIOLP_04111, HEONIOLP_02828, HEONIOLP_02244, HEONIOLP_01691, HEONIOLP_01349, HEONIOLP_02245, HEONIOLP_01901, HEONIOLP_01902, HEONIOLP_01903, HEONIOLP_01899, HEONIOLP_01900, HEONIOLP_01898, HEONIOLP_04242, HEONIOLP_04241, HEONIOLP_04239, HEONIOLP_04240, HEONIOLP_04533, HEONIOLP_04534, HEONIOLP_04535, HEONIOLP_04536, HEONIOLP_02054, HEONIOLP_01489, HEONIOLP_01487, HEONIOLP_01494, HEONIOLP_01492, HEONIOLP_01488, HEONIOLP_01498, HEONIOLP_01486, HEONIOLP_01497, HEONIOLP_01493, HEONIOLP_01491, HEONIOLP_01496, HEONIOLP_01490, HEONIOLP_01495, HEONIOLP_03866, HEONIOLP_03868, HEONIOLP_03193, HEONIOLP_03195, HEONIOLP_03192, HEONIOLP_00212, HEONIOLP_00209, HEONIOLP_00210